One subsystem of Bradyrhizobium japonicum USDA 110 SEED model (ModelSEED/ProjectNotebooks), a genome-scale metabolic model of Bradyrhizobium diazoefficiens USDA 110: 17 reactions and 12 genes.

- Dihydroneopterin ⇌ Glycolaldehyde + 6-hydroxymethyl dihydropterin in the cytosol. 2-Amino-4-hydroxy-6-(D-erythro-1,2,3-trihydroxypropyl)-7,8- (EC 4.1.2.25), encoded by peg.3058.
- ATP + 6-hydroxymethyl dihydropterin ⇌ AMP + 2-Amino-4-hydroxy-6-hydroxymethyl-7-8-dihydropteridinediphosphate in the cytosol. ATP:2-amino-4-hydroxy-6-hydroxymethyl-7,8-dihydropteridine (EC 2.7.6.3), encoded by peg.3057.
- ABEE + 2-Amino-4-hydroxy-6-hydroxymethyl-7-8-dihydropteridinediphosphate → PPi + Dihydropteroate in the cytosol. 2-Amino-4-hydroxy-6-hydroxymethyl-7,8-dihydropteridine- (EC 2.5.1.15), encoded by peg.3059.
- ABEE + 6-hydroxymethyl dihydropterin ⇌ H2O + Dihydropteroate in the cytosol. 2-Amino-4-hydroxy-6-hydroxymethyl-7,8-dihydropteridine:4- (EC 2.5.1.15), encoded by peg.3059.
- ATP + L-Glutamate + Dihydropteroate → ADP + Phosphate + H+ + Dihydrofolate in the cytosol. 7,8-dihydropteroate:L-glutamate ligase (ADP-forming) (EC 6.3.2.12), encoded by peg.748.
- NADP + Tetrahydrofolate ⇌ NADPH + H+ + Dihydrofolate in the cytosol. 5,6,7,8-Tetrahydrofolate:NADP+ oxidoreductase (EC 1.5.1.3), encoded by peg.6510.
- NADP + Dihydrofolate ⇌ NADPH + H+ + Folate in the cytosol. Dihydrofolate:NADP+ oxidoreductase (EC 1.5.1.3), encoded by peg.6510.
- H2O + dGTP → PPi + dGMP in the cytosol. 2'-Deoxyguanosine 5'-triphosphate pyrophosphohydrolase (EC 3.6.1.19), encoded by peg.4494.
- H2O + Glycine + 5-10-Methylenetetrahydrofolate ⇌ L-Serine + Tetrahydrofolate in the cytosol. 5,10-Methylenetetrahydrofolate:glycine hydroxymethyltransferase (EC 2.1.2.1), encoded by peg.5033 or peg.5912.
- ATP + L-Glutamate + Tetrahydrofolate → ADP + Phosphate + H+ + THF-L-glutamate in the cytosol. Tetrahydrofolate:L-glutamate gamma-ligase (ADP-forming) (EC 6.3.2.17), encoded by peg.748.
- H2O + XTP → PPi + XMP in the cytosol. XTP pyrophosphohydrolase (EC 3.6.1.19), encoded by peg.4494.
- NADP + 5-10-Methylenetetrahydrofolate ⇌ NADPH + 5-10-Methenyltetrahydrofolate in the cytosol. 5,10-methylenetetrahydrofolate:NADP+ oxidoreductase (EC 1.5.1.5), encoded by peg.549.
- L-Glutamine + Chorismate ⇌ L-Glutamate + ADC in the cytosol. chorismate:L-glutamine aminotransferase (EC 2.6.1.85), encoded by (peg.2091 and peg.2092) or peg.2489.
- H2O + dITP → PPi + dIMP in the cytosol. 2'-Deoxyinosine-5'-triphosphate pyrophosphohydrolase (EC 3.6.1.19), encoded by peg.4494.
- H2O + UTP → PPi + UMP in the cytosol. Uridine triphosphate pyrophosphohydrolase (EC 3.6.1.8), encoded by peg.4494.
- H2O + GTP → PPi + GMP in the cytosol. Guanosine 5'-triphosphate pyrophosphohydrolase (EC 3.6.1.8), encoded by peg.4494.
- H2O + ITP → PPi + IMP in the cytosol. Inosine 5'-triphosphate pyrophosphohydrolase (EC 3.6.1.8), encoded by peg.4494.

Genes: peg.3059, peg.3058, peg.4494, peg.5033, peg.5912, peg.549, peg.748, peg.3057, peg.2091, peg.2092, peg.2489, peg.6510

Subsystem: Folate Biosynthesis